A KEGG organism pathway
Organism: Rickettsia rickettsii Hauke (Prokaryotes > Bacteria > Alphaproteobacteria > Rickettsia)
The steps and any description are KEGG's general ones. This genome's genes are matched to them by orthology.

[Reactions]
L-Selenomethionine => Selenomethionyl-tRNA(Met). ATP + L-Selenomethionine + tRNA(Met) <=> AMP + Diphosphate + Selenomethionyl-tRNA(Met) (R04773, EC 6.1.1.10). Catalysed by methionyl-tRNA synthetase: RPM_05835.
Selenite => Hydrogen selenide. Hydrogen selenide + 3 NADP+ + 3 H2O <=> Selenite + 3 NADPH + 5 H+ (R03596, EC 1.8.1.9). Catalysed by thioredoxin reductase (NADPH): RPM_03460, RPM_03590.
Methylselenic acid => Methaneselenol. 2 NADPH + 2 H+ + Methylselenic acid <=> 2 NADP+ + 2 H2O + Methaneselenol (R09372, EC 1.8.1.9). Catalysed by thioredoxin reductase (NADPH): RPM_03460, RPM_03590.

This pathway is Selenocompound metabolism - Rickettsia rickettsii Hauke.
KEGG pathway rrh00450
Class: Metabolism > Metabolism of other amino acids
